One subsystem of 1302.83 (emmamglass/PATHGENN), a genome-scale metabolic model of Streptococcus gordonii: 9 reactions and 15 genes.
The model file names no subsystems; reactions are grouped by the subsystem or pathway that their identifiers have in BiGG, VMH, KEGG or MetaCyc, so a group may be only a fragment of its pathway.
Identifiers like sagp:V193_04415 are KEGG genes, often of other species, which seem to stand in for this genome's matching genes.

- 5'-Deoxy-5-fluorocytidine + H2O + H+ <-> Doxifluridine + NH3 in the cytosol. 5'-deoxy-5-fluorocytidine aminohydrolase (EC 3.5.4.5), encoded by sagp:V193_04415 or sgo:SGO_1081 or fpr:FP2_09840.
- Floxuridine + ATP <-> 5-Fluorodeoxyuridine monophosphate + ADP + H+ in the cytosol. ATP:5-fluorodeoxyuridine 5'-phosphotransferase (EC 2.7.1.21), encoded by sgo:SGO_1155.
- 6-Methylmercaptopurine + PRPP <-> 6-Methylthioinosine-5'-monophosphate + PPi + H+ in the cytosol. 6-Methylthiopurine 5'-Monophosphate Ribonucleotide:Diphosphate Phospho-D-Ribosyltransferase (EC 2.4.2.8), encoded by sgo:SGO_2134.
- Mercaptopurine + PRPP <-> 6-Thioinosine 5'-monophosphate + PPi + H+ in the cytosol. 6-Thioinosine 5'-Monophosphate:Diphosphate Phospho-D-Ribosyltransferase (EC 2.4.2.8), encoded by sgo:SGO_2134.
- 6-Thioinosine 5'-monophosphate + H2O + NAD <-> 6-Thioxanthine 5'-monophosphate + NADH + H+ in the cytosol. 6-thioinosine 5'-monophosphate:NAD+ oxidoreductase (EC 1.1.1.205), encoded by mpl:Mpal_2060 or sgo:SGO_0008 or ppq:PPSQR21_000880 or halp:DOS48_04445 or mem:Memar_1568.
- H2O + ATP + L-Glutamine + 6-Thioxanthine 5'-monophosphate <-> 6-Thioguanosine monophosphate + PPi + AMP + L-Glutamate + 3 H+ in the cytosol. 6-Thioxanthine 5'-Monophosphate:L-Glutamine Amido-Ligase (Amp-Forming) (EC 6.3.5.2), encoded by sgo:SGO_1261 or sgo:SGO_1120.
- Thioguanine + PRPP <-> PPi + H+ + 6-Thioguanosine monophosphate in the cytosol. 6-Thioguanosine Monophosphate:Diphosphate Phospho-D-Ribosyltransferase (EC 2.4.2.8), encoded by sgo:SGO_2134.
- 5-FU + Ribose 1-phosphate -> 5-Fluorouridine + Phosphate in the cytosol. 5-fluorouridine:phosphate alpha-D-ribosyltransferase (EC 2.4.2.3), encoded by glo:Glov_2578.
- 5-Fluorouridine + ATP <-> 5-Fluorouridine monophosphate + ADP + H+ in the cytosol. ATP:5-fluorouridine 5'-phosphotransferase (EC 2.7.1.48), encoded by sgo:SGO_0951 or ssa:SSA_0105.

Genes: sagp:V193_04415, sgo:SGO_1081, fpr:FP2_09840, mpl:Mpal_2060, sgo:SGO_0008, ppq:PPSQR21_000880, halp:DOS48_04445, mem:Memar_1568, sgo:SGO_1261, sgo:SGO_1120, sgo:SGO_1155, sgo:SGO_2134, sgo:SGO_0951, ssa:SSA_0105, glo:Glov_2578

Subsystem: Drug metabolism - other enzymes